Phenylalanine metabolism in an organism or community that the file does not name
Subsystem of ixeh674 (xw685813-arch/ecixeh674), a genome-scale metabolic model of an organism or community that the file does not name. It holds 3 reactions and 9 genes.
The model file names no subsystems; reactions are grouped by the subsystem or pathway that their identifiers have in BiGG, VMH, KEGG or MetaCyc, so a group may be only a fragment of its pathway.

1. acetaldehyde:NAD+ oxidoreductase (CoA-acetylating), EC 1.2.1.10
   NAD + CoA + Acetaldehyde ⇌ NADH + Acetyl-CoA + H+  (cytosol)
   Genes: Ethha_1385 or (Ethha_1385 and Ethha_1164)
   Rhea 23291; KEGG R00228; MetaNetX MNXR95210

2. L-Phenylalanine:2-oxoglutarate aminotransferase, EC 2.6.1.58, 2.6.1.5, 2.6.1.57, 2.6.1.9, 2.6.1.1
   2-Oxoglutarate + L-Phenylalanine ⇌ L-Glutamate + Phenylpyruvate  (cytosol)
   Genes: (Ethha_2246 and Ethha_1439) or (Ethha_2246 and Ethha_2692) or Ethha_2204 or Ethha_1725 or Ethha_1729
   Rhea 25155; KEGG R00694; MetaNetX MNXR138701, MNXR126234

3. (S)-3-hydroxyacyl-CoA:NAD+ oxidoreductase, EC 1.1.1.157, 1.1.1.35
   NAD + 4 H+ + (3S)-3-Hydroxyadipyl-CoA ⇌ NADH + 3-Oxoadipyl-CoA  (cytosol)
   Genes: Ethha_0260
   Rhea 34854; KEGG R06941; MetaNetX MNXR100555

Genes: Ethha_1385, Ethha_1164, Ethha_2246, Ethha_1439, Ethha_2692, Ethha_2204, Ethha_1725, Ethha_1729, Ethha_0260